# Cardiolipin Biosynthesis CL(14:1(9Z)/18:2(9Z,12Z)/18:2(9Z,12Z)/20:1(11Z)) (SMP0097547, PW098570)

Organism: Drosophila melanogaster
Category: Metabolite Pathway / Metabolic

## Summary
Cardiolipin (CL) is an important component of the inner mitochondrial membrane where it constitutes about 20% of the total lipid composition. It is essential for the optimal function of numerous enzymes that are involved in mitochondrial energy metabolism (Wikipedia). Cardiolipin biosynthesis occurs mainly in the mitochondria, but there also exists an alternative synthesis route for CDP-diacylglycerol that takes place in the endoplasmic reticulum. This second route may supplement this pathway. All membrane-localized enzymes are coloured dark green in the image. First, dihydroxyacetone phosphate (or glycerone phosphate) from glycolysis is used by the cytosolic enzyme glycerol-3-phosphate dehydrogenase [NAD(+)] to synthesize sn-glycerol 3-phosphate. Second, the mitochondrial outer membrane enzyme glycerol-3-phosphate acyltransferase esterifies an acyl-group to the sn-1 position of sn-glycerol 3-phosphate to form 1-acyl-sn-glycerol 3-phosphate (lysophosphatidic acid or LPA). Third, the enzyme 1-acyl-sn-glycerol-3-phosphate acyltransferase converts LPA into phosphatidic acid (PA or 1,2-diacyl-sn-glycerol 3-phosphate) by esterifying an acyl-group to the sn-2 position of the glycerol backbone. PA is then transferred to the inner mitochondrial membrane to continue cardiolipin synthesis. Fourth, magnesium-dependent phosphatidate cytidylyltransferase catalyzes the conversion of PA into CDP-diacylglycerol. Fifth, CDP-diacylglycerol--glycerol-3-phosphate 3-phosphatidyltransferase synthesizes phosphatidylglycerophosphate (PGP). Sixth, phosphatidylglycerophosphatase and protein-tyrosine phosphatase dephosphorylates PGP to form phosphatidylglycerol (PG). Last, cardiolipin synthase catalyzes the synthesis of cardiolipin by transferring a phosphatidyl group from a second CDP-diacylglycerol to PG. It requires a divalent metal cation cofactor.

## Proteins
Phosphatidate cytidylyltransferase (CdsA-RA, B6IDT4); BcDNA.GH07066 (mino, Q9Y137); 1-acyl-sn-glycerol-3-phosphate acyltransferase (Agpat1, Q9VYJ4); Glycerol-3-phosphate dehydrogenase [NAD(+)], cytoplasmic (Gpdh, Q9VML0); CDP-diacylglycerol--glycerol-3-phosphate 3-phosphatidyltransferase (PL D, Q9VE36); Phosphatidylglycerophosphatase and protein-tyrosine phosphatase 1 (PTPMT1, Q9VCI6); Probable cardiolipin synthase (CMP-forming) (CLS, Q9VBN4)

## Metabolites
CDP-DG(14:1(9Z)/18:2(9Z,12Z)); CDP-DG(18:2(9Z,12Z)/20:1(11Z)); CL(14:1(9Z)/18:2(9Z,12Z)/18:2(9Z,12Z)/20:1(11Z)); Coenzyme A; Cytidine monophosphate; Cytidine triphosphate; Dihydroxyacetone phosphate; Glycerol 3-phosphate; Hydrogen Ion; LPA(14:1(9Z)/0:0); Linoleoyl-CoA; Myristoleoyl-CoA; NAD; NADH; PA(14:1(9Z)/18:2(9Z,12Z)); PG(14:1(9Z)/18:2(9Z,12Z)); PGP(14:1(9Z)/18:2(9Z,12Z)); Phosphate; Pyrophosphate; Water

## Steps
1. NADH + Dihydroxyacetone phosphate + Hydrogen Ion => NAD + Glycerol 3-phosphate; enzyme: Glycerol-3-phosphate dehydrogenase [NAD(+)], cytoplasmic (Gpdh)
2. Myristoleoyl-CoA + Glycerol 3-phosphate => Coenzyme A + LPA(14:1(9Z)/0:0); enzyme: BcDNA.GH07066 (mino)
3. Linoleoyl-CoA + LPA(14:1(9Z)/0:0) => Coenzyme A + PA(14:1(9Z)/18:2(9Z,12Z)); enzyme: 1-acyl-sn-glycerol-3-phosphate acyltransferase (Agpat1)
4. Transport: PA(14:1(9Z)/18:2(9Z,12Z)) [Mitochondrial Outer Membrane] => PA(14:1(9Z)/18:2(9Z,12Z)) [Mitochondrial Inner Membrane]
5. Cytidine triphosphate + PA(14:1(9Z)/18:2(9Z,12Z)) => CDP-DG(14:1(9Z)/18:2(9Z,12Z)) + Pyrophosphate; enzyme: Phosphatidate cytidylyltransferase (CdsA-RA); EC 2.7.7.41
6. CDP-DG(14:1(9Z)/18:2(9Z,12Z)) + Glycerol 3-phosphate => Cytidine monophosphate + PGP(14:1(9Z)/18:2(9Z,12Z)); enzyme: CDP-diacylglycerol--glycerol-3-phosphate 3-phosphatidyltransferase (PL D); EC 2.7.8.5
7. Water + PGP(14:1(9Z)/18:2(9Z,12Z)) => PG(14:1(9Z)/18:2(9Z,12Z)) + Phosphate; enzyme: Phosphatidylglycerophosphatase and protein-tyrosine phosphatase 1 (PTPMT1)
8. CDP-DG(18:2(9Z,12Z)/20:1(11Z)) + PG(14:1(9Z)/18:2(9Z,12Z)) => Cytidine monophosphate + CL(14:1(9Z)/18:2(9Z,12Z)/18:2(9Z,12Z)/20:1(11Z)); enzyme: Probable cardiolipin synthase (CMP-forming) (CLS)

## Linked pathways
Glycolysis via Dihydroxyacetone phosphate

## References
PMID 21676256, PMID 22409430, PMID 21985965, PMID 10731132, PMID 12537568, PMID 12537572